One subsystem of Th2_SpecificModel_matlab (HelikarLab/COMO), a genome-scale metabolic model of Homo sapiens: 6 reactions and 3 genes.

- 2 Hydrogen Peroxide → 2 H2O + Oxygen in the mitochondrion. Catalase (EC 1.11.1.6), encoded by CAT.
- 2 Hydrogen Peroxide → 2 H2O + Oxygen in the endoplasmic_reticulum. Catalase, no gene assigned.
- 2 H+ + 2 Superoxide → Hydrogen Peroxide + Oxygen in the cytoplasm. Superoxide dismutase (EC 1.15.1.1), encoded by SOD1.
- 2 H+ + 2 Superoxide → Hydrogen Peroxide + Oxygen in the mitochondrion. Superoxide dismutase (EC 1.15.1.1), encoded by SOD2. TV (8-15-2003)
- 2 H+ + 2 Superoxide → Hydrogen Peroxide + Oxygen in the nucleus. Superoxide dismutase, nuclear (EC 1.15.1.1), encoded by SOD1.
- 2 H+ + 2 Superoxide → Hydrogen Peroxide + Oxygen in the peroxisome. Superoxide dismutase, peroxisome (EC 1.15.1.1), encoded by SOD1.

Subsystem: ROS detoxification